Methane metabolism - Mycoplasmoides gallisepticum NC95_13295-2-2P
KEGG pathway mgs00680
Organism: Mycoplasmoides gallisepticum NC95_13295-2-2P (Prokaryotes > Bacteria > Mycoplasmatota > Mycoplasmoides)
Derived from the reference map by orthology, which does not show that the pathway is active here.
Class: Metabolism > Energy metabolism

Methane is metabolized principally by methanotrophs and methanogens in the global carbon cycle. Methanotrophs consume methane as the only source of carbon, while methanogens produce methane as a metabolic byproduct. Methylotrophs, which are microorganisms that can obtain energy for growth by oxidizing one-carbon compounds, such as methanol and methane, are situated between methanotrophs and methanogens. Methanogens can obtain energy for growth by converting a limited number of substrates to methane under anaerobic conditions. Three types of methanogenic pathways are known: CO2 to methane, methanol to methane, and acetate to methane. Methanogens use 2-mercaptoethanesulfonate (CoM; coenzyme M) as the terminal methyl carrier in methanogenesis and have four enzymes for CoM biosynthesis. Coenzyme B-Coenzyme M heterodisulfide reductase (Hdr), requiring for the final reaction steps of methanogenic pathway, is divided into two types: cytoplasmic HdrABC in most methanogens and membrane-bound HdrED in Methanosarcina species. In methanotrophs and methyltrophs methane is oxidized to form formaldehyde, which is at the diverging point for further oxidation to CO2 for energy source and assimilation for biosynthesis. There are three pathways that convert formaldehyde to C2 or C3 compounds: serine pathway, ribulose monophosphate pathway, and xylulose monophosphate pathway. The first two pathways are found in prokaryotes and the third is found in yeast. As a special case of methylotrophs, various amines can be used as carbon sources in trimethylamine metabolism.

Formaldehyde assimilation, ribulose monophosphate pathway (module M00345, partly present)
(1) D-Ribulose 5-phosphate + Formaldehyde => D-arabino-Hex-3-ulose 6-phosphate. Reaction R05338. No gene is listed for this step.
(2) D-arabino-Hex-3-ulose 6-phosphate => D-Fructose 6-phosphate. Reaction R05339. No gene is listed for this step.
(3) D-Fructose 6-phosphate => D-Fructose 1,6-bisphosphate. ATP + D-Fructose 6-phosphate <=> ADP + D-Fructose 1,6-bisphosphate (R00756, EC 2.7.1.11). Catalysed by 6-phosphofructokinase 1: pfkA (HFMG95NCA_3592).
(4) D-Fructose 1,6-bisphosphate <=> D-Glyceraldehyde 3-phosphate. D-Fructose 1,6-bisphosphate <=> Glycerone phosphate + D-Glyceraldehyde 3-phosphate (R01068, EC 4.1.2.13). Catalysed by fructose-bisphosphate aldolase, class II: fba (HFMG95NCA_5037).

Further reactions
* Glycine => L-Serine. 5,10-Methylenetetrahydrofolate + Glycine + H2O <=> Tetrahydrofolate + L-Serine (R00945, EC 2.1.2.1). Catalysed by glycine hydroxymethyltransferase: glyA (HFMG95NCA_2218).
* 2-Phospho-D-glycerate <=> Phosphoenolpyruvate. 2-Phospho-D-glycerate <=> Phosphoenolpyruvate + H2O (R00658, EC 4.2.1.11). Catalysed by enolase 1/2/3: eno (HFMG95NCA_3818).
* Acetate <=> Acetyl phosphate. ATP + Acetate <=> ADP + Acetyl phosphate (R00315, EC 2.7.2.1). Catalysed by acetate kinase: ackA (HFMG95NCA_3633).
* Acetyl phosphate <=> Acetyl-CoA. Acetyl-CoA + Orthophosphate <=> CoA + Acetyl phosphate (R00230, EC 2.3.1.8). Catalysed by phosphate acetyltransferase: pta (HFMG95NCA_4795).
* L-Serine => 5,10-Methylenetetrahydromethanopterin. L-Serine + 5,6,7,8-Tetrahydromethanopterin <=> 5,10-Methylenetetrahydromethanopterin + Glycine + H2O (R09099, EC 2.1.2.1). Catalysed by glycine hydroxymethyltransferase: glyA.
* 2-Phospho-D-glycerate <=> 3-Phospho-D-glycerate (R01518, EC 5.4.2.12). Catalysed by 2,3-bisphosphoglycerate-independent phosphoglycerate mutase: gpmI (HFMG95NCA_4432).
